Cardiolipin Biosynthesis CL(18:4(6Z,9Z,12Z,15Z)/18:0/20:4(5Z,8Z,11Z,14Z)/16:0) (SMP0660145)

Organism: Rattus norvegicus
Category: Metabolite Pathway / Metabolic
Propagated by homology from SMP0219561

Summary
Cardiolipin (CL) is an important component of the inner mitochondrial membrane where it constitutes about 20% of the total lipid composition. It is essential for the optimal function of numerous enzymes that are involved in mitochondrial energy metabolism (Wikipedia). Cardiolipin biosynthesis occurs mainly in the mitochondria, but there also exists an alternative synthesis route for CDP-diacylglycerol that takes place in the endoplasmic reticulum. This second route may supplement this pathway. All membrane-localized enzymes are coloured dark green in the image. First, dihydroxyacetone phosphate (or glycerone phosphate) from glycolysis is used by the cytosolic enzyme glycerol-3-phosphate dehydrogenase [NAD(+)] to synthesize sn-glycerol 3-phosphate. Second, the mitochondrial outer membrane enzyme glycerol-3-phosphate acyltransferase esterifies an acyl-group to the sn-1 position of sn-glycerol 3-phosphate to form 1-acyl-sn-glycerol 3-phosphate (lysophosphatidic acid or LPA). Third, the enzyme 1-acyl-sn-glycerol-3-phosphate acyltransferase converts LPA into phosphatidic acid (PA or 1,2-diacyl-sn-glycerol 3-phosphate) by esterifying an acyl-group to the sn-2 position of the glycerol backbone. PA is then transferred to the inner mitochondrial membrane to continue cardiolipin synthesis. Fourth, magnesium-dependent phosphatidate cytidylyltransferase catalyzes the conversion of PA into CDP-diacylglycerol. Fifth, CDP-diacylglycerol--glycerol-3-phosphate 3-phosphatidyltransferase synthesizes phosphatidylglycerophosphate (PGP). Sixth, phosphatidylglycerophosphatase and protein-tyrosine phosphatase dephosphorylates PGP to form phosphatidylglycerol (PG). Last, cardiolipin synthase catalyzes the synthesis of cardiolipin by transferring a phosphatidyl group from a second CDP-diacylglycerol to PG. It requires a divalent metal cation cofactor.

References
PMID 15057822, PMID 22673903, PMID 15489334, PMID 15632090